A KEGG organism pathway
Organism: Phoenix dactylifera (date palm) (Eukaryotes > Plants > Monocots > Palm family)
The steps and any description are KEGG's general ones. This genome's genes are matched to them by orthology.

Reaction sequence 1:
(1) Pyruvate => (S)-2-Acetolactate. (S)-2-Acetolactate + CO2 <=> 2 Pyruvate (R00226, EC 2.2.1.6). Catalysed by acetolactate synthase I/II/III large subunit: CSR1 (103713706); acetolactate synthase I/III small subunit: 103715203.
(2) (S)-2-Acetolactate <=> 3-Hydroxy-3-methyl-2-oxobutanoic acid (R05071, EC 1.1.1.86). Catalysed by ketol-acid reductoisomerase: 103695939, 103704393.
(3) 3-Hydroxy-3-methyl-2-oxobutanoic acid => (R)-2,3-Dihydroxy-3-methylbutanoate. (R)-2,3-Dihydroxy-3-methylbutanoate + NADP+ <=> 3-Hydroxy-3-methyl-2-oxobutanoic acid + NADPH + H+ (R04440, EC 1.1.1.86). Catalysed by ketol-acid reductoisomerase: 103695939, 103704393.
* Alternative to steps 2-3: (S)-2-Acetolactate => (R)-2,3-Dihydroxy-3-methylbutanoate. (R)-2,3-Dihydroxy-3-methylbutanoate + NADP+ <=> (S)-2-Acetolactate + NADPH + H+ (R04439, EC 1.1.1.86). Catalysed by ketol-acid reductoisomerase: 103695939, 103704393.
(4) (R)-2,3-Dihydroxy-3-methylbutanoate => 3-Methyl-2-oxobutanoic acid. (R)-2,3-Dihydroxy-3-methylbutanoate <=> 3-Methyl-2-oxobutanoic acid + H2O (R04441, EC 4.2.1.9). Catalysed by dihydroxy-acid dehydratase: 103698595.
(5) 3-Methyl-2-oxobutanoic acid <=> L-Valine. L-Valine + 2-Oxoglutarate <=> 3-Methyl-2-oxobutanoic acid + L-Glutamate (R01214, EC 2.6.1.42). Catalysed by branched-chain amino acid aminotransferase: 103704268, 103707528.
(6) New starting compound: 2-Oxobutanoate => (S)-2-Aceto-2-hydroxybutanoate. Pyruvate + 2-Oxobutanoate <=> (S)-2-Aceto-2-hydroxybutanoate + CO2 (R08648, EC 2.2.1.6). Catalysed by acetolactate synthase I/II/III large subunit: CSR1; acetolactate synthase I/III small subunit: 103715203.
(7) (S)-2-Aceto-2-hydroxybutanoate <=> (R)-3-Hydroxy-3-methyl-2-oxopentanoate (R05069, EC 1.1.1.86). Catalysed by ketol-acid reductoisomerase: 103695939, 103704393.
(8) (R)-3-Hydroxy-3-methyl-2-oxopentanoate => (R)-2,3-Dihydroxy-3-methylpentanoate. (R)-2,3-Dihydroxy-3-methylpentanoate + NADP+ <=> (R)-3-Hydroxy-3-methyl-2-oxopentanoate + NADPH + H+ (R05068, EC 1.1.1.86). Catalysed by ketol-acid reductoisomerase: 103695939, 103704393.
(9) (R)-2,3-Dihydroxy-3-methylpentanoate => (S)-3-Methyl-2-oxopentanoic acid. (R)-2,3-Dihydroxy-3-methylpentanoate <=> (S)-3-Methyl-2-oxopentanoic acid + H2O (R05070, EC 4.2.1.9). Catalysed by dihydroxy-acid dehydratase: 103698595.
(10) (S)-3-Methyl-2-oxopentanoic acid <=> L-Isoleucine. L-Isoleucine + 2-Oxoglutarate <=> (S)-3-Methyl-2-oxopentanoic acid + L-Glutamate (R02199, EC 2.6.1.42). Catalysed by branched-chain amino acid aminotransferase: 103704268, 103707528.

Reaction sequence 2:
(1) L-Aspartate => 4-Phospho-L-aspartate. ATP + L-Aspartate <=> ADP + 4-Phospho-L-aspartate (R00480, EC 2.7.2.4). Catalysed by aspartate kinase: 103696968, 103707814; bifunctional aspartokinase / homoserine dehydrogenase 1: 103715905.
(2) 4-Phospho-L-aspartate => L-Aspartate 4-semialdehyde. L-Aspartate 4-semialdehyde + Orthophosphate + NADP+ <=> 4-Phospho-L-aspartate + NADPH + H+ (R02291, EC 1.2.1.11). Catalysed by aspartate-semialdehyde dehydrogenase: 103707772, 103723747, 120113233.
(3) L-Aspartate 4-semialdehyde => (2S,4S)-4-Hydroxy-2,3,4,5-tetrahydrodipicolinate. L-Aspartate 4-semialdehyde + Pyruvate <=> (2S,4S)-4-Hydroxy-2,3,4,5-tetrahydrodipicolinate + H2O (R10147, EC 4.3.3.7). Catalysed by 4-hydroxy-tetrahydrodipicolinate synthase: 103699765, 103707738, 103716894.
(4) (2S,4S)-4-Hydroxy-2,3,4,5-tetrahydrodipicolinate => 2,3,4,5-Tetrahydrodipicolinate. 2,3,4,5-Tetrahydrodipicolinate + NAD+ + H2O <=> (2S,4S)-4-Hydroxy-2,3,4,5-tetrahydrodipicolinate + NADH + H+ (R04198, EC 1.17.1.8). Catalysed by 4-hydroxy-tetrahydrodipicolinate reductase: 103720459. Alternatively: 2,3,4,5-Tetrahydrodipicolinate + NADP+ + H2O <=> (2S,4S)-4-Hydroxy-2,3,4,5-tetrahydrodipicolinate + NADPH + H+ (R04199, EC 1.17.1.8). Catalysed by 4-hydroxy-tetrahydrodipicolinate reductase: 103720459.
(5) 2,3,4,5-Tetrahydrodipicolinate => LL-2,6-Diaminoheptanedioate. LL-2,6-Diaminoheptanedioate + 2-Oxoglutarate <=> 2,3,4,5-Tetrahydrodipicolinate + L-Glutamate + H2O (R07613, EC 2.6.1.83). Catalysed by LL-diaminopimelate aminotransferase: 103713337, 103714929, 103716479.
(6) LL-2,6-Diaminoheptanedioate <=> meso-2,6-Diaminoheptanedioate (R02735, EC 5.1.1.7). Catalysed by diaminopimelate epimerase: 103696499, 108510667.
(7) meso-2,6-Diaminoheptanedioate => L-Lysine. meso-2,6-Diaminoheptanedioate <=> L-Lysine + CO2 (R00451, EC 4.1.1.20). Catalysed by diaminopimelate decarboxylase: 103708575.

Reaction sequence 3:
(1) 5-Phospho-alpha-D-ribose 1-diphosphate => 1-(5-Phospho-D-ribosyl)-ATP. 1-(5-Phospho-D-ribosyl)-ATP + Diphosphate <=> ATP + 5-Phospho-alpha-D-ribose 1-diphosphate (R01071, EC 2.4.2.17). Catalysed by ATP phosphoribosyltransferase: 103702806, 103722185.
(2) 1-(5-Phospho-D-ribosyl)-ATP => Phosphoribosyl-AMP. 1-(5-Phospho-D-ribosyl)-ATP + H2O <=> Phosphoribosyl-AMP + Diphosphate (R04035, EC 3.6.1.31). Catalysed by phosphoribosyl-AMP cyclohydrolase / phosphoribosyl-ATP pyrophosphohydrolase: AT-IE (103712378).
(3) Phosphoribosyl-AMP => 5-(5-Phospho-D-ribosylaminoformimino)-1-(5-phosphoribosyl)-imidazole-4-carboxamide. Phosphoribosyl-AMP + H2O <=> 5-(5-Phospho-D-ribosylaminoformimino)-1-(5-phosphoribosyl)-imidazole-4-carboxamide (R04037, EC 3.5.4.19). Catalysed by phosphoribosyl-AMP cyclohydrolase / phosphoribosyl-ATP pyrophosphohydrolase: AT-IE.
(4) 5-(5-Phospho-D-ribosylaminoformimino)-1-(5-phosphoribosyl)-imidazole-4-carboxamide <=> N-(5'-Phospho-D-1'-ribulosylformimino)-5-amino-1-(5''-phospho-D-ribosyl)-4-imidazolecarboxamide (R04640, EC 5.3.1.16). Catalysed by phosphoribosylformimino-5-aminoimidazole carboxamide ribotide isomerase: 103697718, 103701667.
(5) N-(5'-Phospho-D-1'-ribulosylformimino)-5-amino-1-(5''-phospho-D-ribosyl)-4-imidazolecarboxamide => D-erythro-1-(Imidazol-4-yl)glycerol 3-phosphate. N-(5'-Phospho-D-1'-ribulosylformimino)-5-amino-1-(5''-phospho-D-ribosyl)-4-imidazolecarboxamide + L-Glutamine <=> D-erythro-1-(Imidazol-4-yl)glycerol 3-phosphate + 1-(5'-Phosphoribosyl)-5-amino-4-imidazolecarboxamide + L-Glutamate (R04558, EC 4.3.2.10). Catalysed by imidazole glycerol-phosphate synthase: AT-HF (103715056).
(6) D-erythro-1-(Imidazol-4-yl)glycerol 3-phosphate => 3-(Imidazol-4-yl)-2-oxopropyl phosphate. D-erythro-1-(Imidazol-4-yl)glycerol 3-phosphate <=> 3-(Imidazol-4-yl)-2-oxopropyl phosphate + H2O (R03457, EC 4.2.1.19). Catalysed by imidazoleglycerol-phosphate dehydratase: 103715947.
(7) 3-(Imidazol-4-yl)-2-oxopropyl phosphate => L-Histidinol phosphate. L-Histidinol phosphate + 2-Oxoglutarate <=> 3-(Imidazol-4-yl)-2-oxopropyl phosphate + L-Glutamate (R03243, EC 2.6.1.9). Catalysed by histidinol-phosphate aminotransferase: 103705847.
(8) L-Histidinol phosphate => L-Histidinol. L-Histidinol phosphate + H2O <=> L-Histidinol + Orthophosphate (R03013, EC 3.1.3.15). Catalysed by inositol-phosphate phosphatase / L-galactose 1-phosphate phosphatase / histidinol-phosphatase: IMPL2 (103711558).
(9) L-Histidinol => L-Histidinal. L-Histidinol + NAD+ <=> L-Histidinal + NADH + H+ (R03012, EC 1.1.1.23). Catalysed by histidinol dehydrogenase: HDH (103710491).
(10) L-Histidinal => L-Histidine. L-Histidinal + H2O + NAD+ <=> L-Histidine + NADH + H+ (R01163, EC 1.1.1.23). Catalysed by histidinol dehydrogenase: HDH.

Reaction sequence 4 (genes listed for only part of it):
(1) L-Aspartate => 4-Phospho-L-aspartate. Reaction R00480 (103696968, 103707814, 103715905), as in step 1 of reaction sequence 2.
(2) 4-Phospho-L-aspartate => L-Aspartate 4-semialdehyde. Reaction R02291 (103707772, 103723747, 120113233), as in step 2 of reaction sequence 2.
(3) L-Aspartate 4-semialdehyde => L-Homoserine. L-Homoserine + NAD+ <=> L-Aspartate 4-semialdehyde + NADH + H+ (R01773, EC 1.1.1.3). Catalysed by bifunctional aspartokinase / homoserine dehydrogenase 1: 103715905. Alternatively: L-Homoserine + NADP+ <=> L-Aspartate 4-semialdehyde + NADPH + H+ (R01775, EC 1.1.1.3). Catalysed by bifunctional aspartokinase / homoserine dehydrogenase 1: 103715905.
(4) L-Homoserine => O-Succinyl-L-homoserine. Reaction R01777. No gene is listed for this step.
(5) O-Succinyl-L-homoserine => L-Cystathionine. O-Succinyl-L-homoserine + L-Cysteine <=> L-Cystathionine + Succinate (R03260, EC 2.5.1.48). Catalysed by cystathionine gamma-synthase: 103702763, 103716376.
(6) From the product of step 3: L-Homoserine => O-Phospho-L-homoserine. ATP + L-Homoserine <=> ADP + O-Phospho-L-homoserine (R01771, EC 2.7.1.39). Catalysed by homoserine kinase: HSK (103723480).
(7) O-Phospho-L-homoserine => L-Cystathionine. O-Phospho-L-homoserine + L-Cysteine <=> L-Cystathionine + Orthophosphate (R13363, EC 2.5.1.160). Catalysed by plant cystathionine gamma-synthase: 103702763, 103716376.
(8) L-Cystathionine => L-Homocysteine. L-Cystathionine + H2O <=> L-Homocysteine + Ammonia + Pyruvate (R01286, EC 4.4.1.13). Catalysed by cysteine-S-conjugate beta-lyase: CBL (103702652).
(9) L-Homocysteine => L-Methionine. 5-Methyltetrahydropteroyltri-L-glutamate + L-Homocysteine <=> Tetrahydropteroyltri-L-glutamate + L-Methionine (R04405, EC 2.1.1.14). Catalysed by 5-methyltetrahydropteroyltriglutamate--homocysteine methyltransferase: 103696006, 103698186, 103698689, 103707070, 103719921.

Reaction sequence 5:
(1) Phosphoenolpyruvate + D-Erythrose 4-phosphate => 2-Dehydro-3-deoxy-D-arabino-heptonate 7-phosphate. Phosphoenolpyruvate + D-Erythrose 4-phosphate + H2O <=> 2-Dehydro-3-deoxy-D-arabino-heptonate 7-phosphate + Orthophosphate (R01826, EC 2.5.1.54). Catalysed by 3-deoxy-7-phosphoheptulonate synthase: 103697540, 103701771, 103707951, 103710778, 103717958, 120104018, 120105219.
(2) 2-Dehydro-3-deoxy-D-arabino-heptonate 7-phosphate => 3-Dehydroquinate. 2-Dehydro-3-deoxy-D-arabino-heptonate 7-phosphate <=> 3-Dehydroquinate + Orthophosphate (R03083, EC 4.2.3.4). Catalysed by 3-dehydroquinate synthase: 103720483, 120104408.
(3) 3-Dehydroquinate => 3-Dehydroshikimate. 3-Dehydroquinate <=> 3-Dehydroshikimate + H2O (R03084, EC 4.2.1.10). Catalysed by 3-dehydroquinate dehydratase / shikimate dehydrogenase: 103724301, 103724303.
(4) 3-Dehydroshikimate => Shikimate. Shikimate + NADP+ <=> 3-Dehydroshikimate + NADPH + H+ (R02413, EC 1.1.1.25). Catalysed by 3-dehydroquinate dehydratase / shikimate dehydrogenase: 103724301, 103724303.
(5) Shikimate => Shikimate 3-phosphate. ATP + Shikimate <=> ADP + Shikimate 3-phosphate (R02412, EC 2.7.1.71). Catalysed by shikimate kinase: 103703479, 103717760, 103721727, 120109568.
(6) Shikimate 3-phosphate => 5-O-(1-Carboxyvinyl)-3-phosphoshikimate. Phosphoenolpyruvate + Shikimate 3-phosphate <=> Orthophosphate + 5-O-(1-Carboxyvinyl)-3-phosphoshikimate (R03460, EC 2.5.1.19). Catalysed by 3-phosphoshikimate 1-carboxyvinyltransferase: 103717395, 103723775, 120108536.
(7) 5-O-(1-Carboxyvinyl)-3-phosphoshikimate => Chorismate. 5-O-(1-Carboxyvinyl)-3-phosphoshikimate <=> Chorismate + Orthophosphate (R01714, EC 4.2.3.5). Catalysed by chorismate synthase: 103703974, 103708400.

Reaction sequence 6:
(1) Chorismate => Anthranilate. Chorismate + Ammonia <=> Anthranilate + Pyruvate + H2O (R00985, EC 4.1.3.27). Catalysed by anthranilate synthase component I: 103699711; anthranilate synthase component II: 103711108, 103713292. Alternatively: Chorismate + L-Glutamine <=> Anthranilate + Pyruvate + L-Glutamate (R00986, EC 4.1.3.27). Catalysed by anthranilate synthase component I: 103699711; anthranilate synthase component II: 103711108, 103713292.
(2) Anthranilate => N-(5-Phospho-D-ribosyl)anthranilate. N-(5-Phospho-D-ribosyl)anthranilate + Diphosphate <=> Anthranilate + 5-Phospho-alpha-D-ribose 1-diphosphate (R01073, EC 2.4.2.18). Catalysed by anthranilate phosphoribosyltransferase: 103723128, 103724180, 120107239.
(3) N-(5-Phospho-D-ribosyl)anthranilate <=> 1-(2-Carboxyphenylamino)-1-deoxy-D-ribulose 5-phosphate (R03509, EC 5.3.1.24). Catalysed by phosphoribosylanthranilate isomerase: 103709028.
(4) 1-(2-Carboxyphenylamino)-1-deoxy-D-ribulose 5-phosphate => Indoleglycerol phosphate. 1-(2-Carboxyphenylamino)-1-deoxy-D-ribulose 5-phosphate <=> Indoleglycerol phosphate + CO2 + H2O (R03508, EC 4.1.1.48). Catalysed by indole-3-glycerol phosphate synthase: 103720693, 103722473, 120103822, 120110813.
(5) Indoleglycerol phosphate => L-Tryptophan. L-Serine + Indoleglycerol phosphate <=> L-Tryptophan + D-Glyceraldehyde 3-phosphate + H2O (R02722, EC 4.2.1.20). Catalysed by tryptophan synthase alpha chain: 103698877, 103699111, 103704590, 103706010, 113461676; tryptophan synthase beta chain: 103703474, 103723106; tryptophan synthase beta chain: TSBTYPE2 (103712731), 120109432.

Reaction sequence 7:
(1) L-Glutamate => N-Acetyl-L-glutamate. Acetyl-CoA + L-Glutamate <=> CoA + N-Acetyl-L-glutamate (R00259, EC 2.3.1.1). Catalysed by glutamate N-acetyltransferase / amino-acid N-acetyltransferase: 103720013; amino-acid N-acetyltransferase: 103704078, 103711322, 120107258.
(2) N-Acetyl-L-glutamate => N-Acetyl-L-glutamate 5-phosphate. ATP + N-Acetyl-L-glutamate <=> ADP + N-Acetyl-L-glutamate 5-phosphate (R02649, EC 2.7.2.8). Catalysed by acetylglutamate kinase: 103703976, 103708398.
(3) N-Acetyl-L-glutamate 5-phosphate => N-Acetyl-L-glutamate 5-semialdehyde. N-Acetyl-L-glutamate 5-semialdehyde + Orthophosphate + NADP+ <=> N-Acetyl-L-glutamate 5-phosphate + NADPH + H+ (R03443, EC 1.2.1.38). Catalysed by N-acetyl-gamma-glutamyl-phosphate reductase: 103709234.
(4) N-Acetyl-L-glutamate 5-semialdehyde => N-Acetylornithine. N-Acetylornithine + 2-Oxoglutarate <=> N-Acetyl-L-glutamate 5-semialdehyde + L-Glutamate (R02283, EC 2.6.1.11). Catalysed by acetylornithine aminotransferase: WIN1 (103706700).
(5) N-Acetylornithine => L-Ornithine. N-Acetylornithine + H2O <=> Acetate + L-Ornithine (R00669, EC 3.5.1.14, 3.5.1.16). Catalysed by acetylornithine deacetylase: 103704689; aminoacylase: 103697173, AQI (103705188), 120105761. Alternatively: N-Acetylornithine + L-Glutamate <=> L-Ornithine + N-Acetyl-L-glutamate (R02282, EC 2.3.1.35). Catalysed by glutamate N-acetyltransferase / amino-acid N-acetyltransferase: 103720013.

Reaction sequence 8:
(1) Glycerone phosphate <=> D-Glyceraldehyde 3-phosphate. D-Glyceraldehyde 3-phosphate <=> Glycerone phosphate (R01015, EC 5.3.1.1). Catalysed by triosephosphate isomerase (TIM): 103703497, 103706349, 103714060, 103716485, 103721989.
(2) D-Glyceraldehyde 3-phosphate <=> 3-Phospho-D-glyceroyl phosphate. D-Glyceraldehyde 3-phosphate + Orthophosphate + NAD+ <=> 3-Phospho-D-glyceroyl phosphate + NADH + H+ (R01061, EC 1.2.1.12). Catalysed by glyceraldehyde 3-phosphate dehydrogenase (phosphorylating): 103696512, GAPCP-2 (103699007), 103699110, 103711177, 103714477, 103715181, 103715182, 103721255.
(3) 3-Phospho-D-glyceroyl phosphate <=> 3-Phospho-D-glycerate. ATP + 3-Phospho-D-glycerate <=> ADP + 3-Phospho-D-glyceroyl phosphate (R01512, EC 2.7.2.3). Catalysed by phosphoglycerate kinase: 103696938, 103704546, 103713177, 103718791, 103721309, 120104000.
(4) 3-Phospho-D-glycerate <=> 2-Phospho-D-glycerate. 2-Phospho-D-glycerate <=> 3-Phospho-D-glycerate (R01518, EC 5.4.2.11, 5.4.2.12). Catalysed by 2,3-bisphosphoglycerate-dependent phosphoglycerate mutase: 103707887, 103720318, 120105102; 2,3-bisphosphoglycerate-independent phosphoglycerate mutase: 103705911, 103717874, 103723177; 2,3-bisphosphoglycerate-dependent phosphoglycerate mutase: 103722947, 120106491.
(5) 2-Phospho-D-glycerate <=> Phosphoenolpyruvate. 2-Phospho-D-glycerate <=> Phosphoenolpyruvate + H2O (R00658, EC 4.2.1.11). Catalysed by enolase 1/2/3: 103698430, ENO1 (103701678), 103708238, 103713403, ENOC (103713715).
(6) Phosphoenolpyruvate => Pyruvate. ATP + Pyruvate <=> ADP + Phosphoenolpyruvate (R00200, EC 2.7.1.40). Catalysed by pyruvate kinase: 103696956, 103697737, 103697995, 103701052, 103702963, 103703602, 103704517, PKP3 (103704679), 103704838, 103705348, 103706194, 103706435, 103708366, 103709122, 103709649, 103714797, 103716164, 103716417, 120104943, 120110286.

Reaction sequence 9:
(1) D-Fructose 6-phosphate + D-Glyceraldehyde 3-phosphate <=> D-Erythrose 4-phosphate + D-Xylulose 5-phosphate (R01067, EC 2.2.1.1). Catalysed by transketolase: 103717394, 103719448, 103723776, 120108539.
(2) D-Erythrose 4-phosphate + D-Fructose 6-phosphate <=> Sedoheptulose 7-phosphate + D-Glyceraldehyde 3-phosphate. Sedoheptulose 7-phosphate + D-Glyceraldehyde 3-phosphate <=> D-Erythrose 4-phosphate + D-Fructose 6-phosphate (R08575, EC 2.2.1.2). Catalysed by transaldolase: 103696573, 103696994, 103697961, 103698171, 103705163, 103710713, 120111378.
(3) Sedoheptulose 7-phosphate + D-Glyceraldehyde 3-phosphate <=> D-Ribose 5-phosphate + D-Xylulose 5-phosphate (R01641, EC 2.2.1.1). Catalysed by transketolase: 103717394, 103719448, 103723776, 120108539.
(4) D-Xylulose 5-phosphate <=> D-Ribulose 5-phosphate. D-Ribulose 5-phosphate <=> D-Xylulose 5-phosphate (R01529, EC 5.1.3.1). Catalysed by ribulose-phosphate 3-epimerase: RPE (103700230), 103710577.
(5) D-Ribulose 5-phosphate <=> D-Ribose 5-phosphate. D-Ribose 5-phosphate <=> D-Ribulose 5-phosphate (R01056, EC 5.3.1.6). Catalysed by ribose 5-phosphate isomerase A: EMB3119 (103713371), 103716826, 103719009, 103719901, 103721353.

Reaction sequence 10:
(1) Oxaloacetate + Acetyl-CoA => Citrate. Citrate + CoA <=> Acetyl-CoA + H2O + Oxaloacetate (R00351, EC 2.3.3.1). Catalysed by citrate synthase: 103702283, 103710265, 103718421, 103723409.
(2) Citrate => Isocitrate. Citrate <=> cis-Aconitate + H2O (R01325, EC 4.2.1.3). Catalysed by aconitate hydratase: 103703821, 103714530, 103717623, 120108381. Then: Isocitrate <=> cis-Aconitate + H2O (R01900, EC 4.2.1.3). Catalysed by aconitate hydratase: 103703821, 103714530, 103717623, 120108381. Alternatively: Citrate <=> Isocitrate (R01324, EC 4.2.1.3). Catalysed by aconitate hydratase: 103703821, 103714530, 103717623, 120108381.
(3) Isocitrate => 2-Oxoglutarate. Isocitrate + NADP+ <=> Oxalosuccinate + NADPH + H+ (R01899, EC 1.1.1.42). Catalysed by isocitrate dehydrogenase: 103702977, 103713328, 103723130. Then: Oxalosuccinate <=> 2-Oxoglutarate + CO2 (R00268, EC 1.1.1.42). Catalysed by isocitrate dehydrogenase: 103702977, 103713328, 103723130. Alternatively: Isocitrate + NADP+ <=> 2-Oxoglutarate + CO2 + NADPH + H+ (R00267, EC 1.1.1.42). Catalysed by isocitrate dehydrogenase: 103702977, 103713328, 103723130. Alternatively: Isocitrate + NAD+ <=> 2-Oxoglutarate + CO2 + NADH + H+ (R00709, EC 1.1.1.41). Catalysed by isocitrate dehydrogenase (NAD+): 103701351, 103712256, 103717557, 103719824, 103719942.

Reaction sequence 11:
(1) Chorismate <=> Prephenate (R01715, EC 5.4.99.5). Catalysed by chorismate mutase: 103696276, CM3 (103700862), 103714256, 120106198.
(2) Prephenate => L-Arogenate. Oxaloacetate + L-Arogenate <=> L-Aspartate + Prephenate (R01731, EC 2.6.1.78). Catalysed by bifunctional aspartate aminotransferase and glutamate/aspartate-prephenate aminotransferase: 103702661, 103721058, 120112852. Alternatively: L-Arogenate + 2-Oxoglutarate <=> Prephenate + L-Glutamate (R07276, EC 2.6.1.79). Catalysed by bifunctional aspartate aminotransferase and glutamate/aspartate-prephenate aminotransferase: 103702661, 103721058, 120112852.
(3) L-Arogenate => L-Phenylalanine. L-Arogenate <=> L-Phenylalanine + H2O + CO2 (R00691, EC 4.2.1.51, 4.2.1.91). Catalysed by arogenate/prephenate dehydratase: 103708962, 103711131, 103713500, 103716863, 103717615, 103717694, 103720488, 103722518, 103722756, 103724257, 120109022, 120112105.

Reaction sequence 12:
(1) 3-Phospho-D-glycerate <=> 3-Phosphonooxypyruvate. 3-Phospho-D-glycerate + NAD+ <=> 3-Phosphonooxypyruvate + NADH + H+ (R01513, EC 1.1.1.95). Catalysed by D-3-phosphoglycerate dehydrogenase / 2-oxoglutarate reductase: 103707102, 103712114, 103718413, 103722429, 120111314, 120112508.
(2) 3-Phosphonooxypyruvate <=> O-Phospho-L-serine. O-Phospho-L-serine + 2-Oxoglutarate <=> 3-Phosphonooxypyruvate + L-Glutamate (R04173, EC 2.6.1.52). Catalysed by phosphoserine aminotransferase: 103719919.
(3) O-Phospho-L-serine => L-Serine. O-Phospho-L-serine + H2O <=> L-Serine + Orthophosphate (R00582, EC 3.1.3.3). Catalysed by phosphoserine phosphatase: PSP (103708258).

Reaction sequence 13:
(1) L-Glutamate => L-Glutamyl 5-phosphate. ATP + L-Glutamate <=> ADP + L-Glutamyl 5-phosphate (R00239, EC 2.7.2.11). Catalysed by delta-1-pyrroline-5-carboxylate synthetase: 103697558, 103704121, 120112739.
(2) L-Glutamyl 5-phosphate => L-Glutamate 5-semialdehyde. L-Glutamate 5-semialdehyde + Orthophosphate + NADP+ <=> L-Glutamyl 5-phosphate + NADPH + H+ (R03313, EC 1.2.1.41). Catalysed by delta-1-pyrroline-5-carboxylate synthetase: 103697558, 103704121, 120112739.
(3) L-Glutamate 5-semialdehyde => (S)-1-Pyrroline-5-carboxylate. L-Glutamate 5-semialdehyde <=> (S)-1-Pyrroline-5-carboxylate + H2O (R03314). Non-enzymatic.
(4) (S)-1-Pyrroline-5-carboxylate => L-Proline. L-Proline + NADP+ <=> (S)-1-Pyrroline-5-carboxylate + NADPH + H+ (R01251, EC 1.5.1.2). Catalysed by pyrroline-5-carboxylate reductase: 103714652, 103723388.

Reaction sequence 14:
(1) Carbamoyl phosphate + L-Ornithine => L-Citrulline. Carbamoyl phosphate + L-Ornithine <=> Orthophosphate + L-Citrulline (R01398, EC 2.1.3.3). Catalysed by ornithine carbamoyltransferase: OTC (103699579).
(2) L-Citrulline + L-Aspartate => N-(L-Arginino)succinate. ATP + L-Citrulline + L-Aspartate <=> AMP + Diphosphate + N-(L-Arginino)succinate (R01954, EC 6.3.4.5). Catalysed by argininosuccinate synthase: 103702929, 103708537.
(3) N-(L-Arginino)succinate => L-Arginine + Fumarate. N-(L-Arginino)succinate <=> Fumarate + L-Arginine (R01086, EC 4.3.2.1). Catalysed by argininosuccinate lyase: 103704649.

Reaction sequence 15:
(1) L-Serine => O-Acetyl-L-serine. L-Serine + Acetyl-CoA <=> O-Acetyl-L-serine + CoA (R00586, EC 2.3.1.30). Catalysed by serine O-acetyltransferase: 103706877, 103711196, 103714919, 103716589, 103721817, 103723527.
(2) O-Acetyl-L-serine + Hydrogen sulfide => L-Cysteine. O-Acetyl-L-serine + Hydrogen sulfide <=> L-Cysteine + Acetate (R00897, EC 2.5.1.47). Catalysed by cysteine synthase: 103699290, 103704221, 103712118, 103712563, 103715024, 103718551; L-3-cyanoalanine synthase/ cysteine synthase: CYSC1 (103715474).

Reaction sequence 16:
(1) Chorismate => Prephenate. Reaction R01715 (103696276, CM3, 103714256, 120106198), as in step 1 of reaction sequence 11.
(2) Prephenate => Phenylpyruvate. Prephenate <=> Phenylpyruvate + H2O + CO2 (R01373, EC 4.2.1.51, 4.2.1.91). Catalysed by arogenate/prephenate dehydratase: 103708962, 103711131, 103713500, 103716863, 103717615, 103717694, 103720488, 103722518, 103722756, 103724257, 120109022, 120112105.
(3) Phenylpyruvate => L-Phenylalanine. L-Phenylalanine + 2-Oxoglutarate <=> Phenylpyruvate + L-Glutamate (R00694, EC 2.6.1.1, 2.6.1.9). Catalysed by aspartate aminotransferase, chloroplastic: 103703655, 103703656; histidinol-phosphate aminotransferase: 103705847; aspartate aminotransferase, cytoplasmic: 103706860; aspartate aminotransferase, mitochondrial: ASP1 (103707010); bifunctional aspartate aminotransferase and glutamate/aspartate-prephenate aminotransferase: 103702661, 103721058, 120112852.

Reaction sequence 17 (genes listed for only part of it):
(1) Pyruvate => (R)-2-Methylmalate. Reaction R07399. No gene is listed for this step.
(2) (R)-2-Methylmalate => 2-Methylmaleate. (R)-2-Methylmalate <=> 2-Methylmaleate + H2O (R03896, EC 4.2.1.35). Catalysed by 3-isopropylmalate/(R)-2-methylmalate dehydratase large subunit: 103695594, 103715584, 120109947; 3-isopropylmalate/(R)-2-methylmalate dehydratase small subunit: 103697041, 103704661.
(3) 2-Methylmaleate => D-erythro-3-Methylmalate. 2-Methylmaleate + H2O <=> D-erythro-3-Methylmalate (R03898, EC 4.2.1.35). Catalysed by 3-isopropylmalate/(R)-2-methylmalate dehydratase large subunit: 103695594, 103715584, 120109947; 3-isopropylmalate/(R)-2-methylmalate dehydratase small subunit: 103697041, 103704661.
(4) D-erythro-3-Methylmalate => 2-Oxobutanoate. 2-Oxobutanoate + CO2 + NADH + H+ <=> D-erythro-3-Methylmalate + NAD+ (R00994, EC 1.1.1.85). Catalysed by 3-isopropylmalate dehydrogenase: 103714417.

Further reactions:
* N-Acetyl-L-citrulline => L-Citrulline. N-Acetyl-L-citrulline + H2O <=> Acetate + L-Citrulline (R09107, EC 3.5.1.16). Catalysed by acetylornithine deacetylase: 103704689.
* L-Threonine => 2-Oxobutanoate. L-Threonine <=> 2-Oxobutanoate + Ammonia (R00996, EC 4.3.1.19). Catalysed by threonine dehydratase: OMR1 (103710185), 103712033.
* L-Methionine => S-Adenosyl-L-methionine. Orthophosphate + Diphosphate + S-Adenosyl-L-methionine <=> ATP + L-Methionine + H2O (R00177, EC 2.5.1.6). Catalysed by S-adenosylmethionine synthetase: 103698366, 103701045, 103704353, 103709644, 103714941.
* L-Arginine => L-Ornithine + Urea. L-Arginine + H2O <=> L-Ornithine + Urea (R00551, EC 3.5.3.1). Catalysed by arginase: 103703540.
* O-Phospho-L-homoserine => L-Threonine. O-Phospho-L-homoserine + H2O <=> L-Threonine + Orthophosphate (R01466, EC 4.2.3.1). Catalysed by threonine synthase: 103716833.
* D-Fructose 6-phosphate <=> D-Fructose 1,6-bisphosphate. ATP + D-Fructose 6-phosphate <=> ADP + D-Fructose 1,6-bisphosphate (R00756, EC 2.7.1.11). Catalysed by 6-phosphofructokinase 1: 103698768, 103698925, 103701533, 103710219, 103711028, 103711210, 103714334, 103716412.
* D-Fructose 1,6-bisphosphate <=> D-Glyceraldehyde 3-phosphate. D-Fructose 1,6-bisphosphate <=> Glycerone phosphate + D-Glyceraldehyde 3-phosphate (R01068, EC 4.1.2.13). Catalysed by fructose-bisphosphate aldolase, class I: 103695602, 103701278, 103702365, 103703210, 103712472, 103714462, 108511071, 120107693, 120107808.
* 3-(4-Hydroxyphenyl)pyruvate => L-Tyrosine. L-Tyrosine + 2-Oxoglutarate <=> 3-(4-Hydroxyphenyl)pyruvate + L-Glutamate (R00734, EC 2.6.1.1, 2.6.1.9). Catalysed by aspartate aminotransferase, chloroplastic: 103703655, 103703656; histidinol-phosphate aminotransferase: 103705847; aspartate aminotransferase, cytoplasmic: 103706860; aspartate aminotransferase, mitochondrial: ASP1; bifunctional aspartate aminotransferase and glutamate/aspartate-prephenate aminotransferase: 103702661, 103721058, 120112852.
* L-Arogenate => L-Tyrosine. L-Arogenate + NADP+ <=> L-Tyrosine + CO2 + NADPH + H+ (R00733, EC 1.3.1.78). Catalysed by arogenate dehydrogenase (NADP+), plant: 103709458, 103710118, 103715890, 103721502.
* D-Ribose 5-phosphate => 5-Phospho-alpha-D-ribose 1-diphosphate. ATP + D-Ribose 5-phosphate <=> AMP + 5-Phospho-alpha-D-ribose 1-diphosphate (R01049, EC 2.7.6.1). Catalysed by ribose-phosphate pyrophosphokinase: 103697209, 103697673.
* 3-Methyl-2-oxobutanoic acid => alpha-Isopropylmalate. alpha-Isopropylmalate + CoA <=> Acetyl-CoA + 3-Methyl-2-oxobutanoic acid + H2O (R01213, EC 2.3.3.13). Catalysed by 2-isopropylmalate synthase: 103705082.
* alpha-Isopropylmalate => (2R,3S)-3-Isopropylmalate. (2R,3S)-3-Isopropylmalate <=> alpha-Isopropylmalate (R10170, EC 4.2.1.33). Catalysed by 3-isopropylmalate/(R)-2-methylmalate dehydratase large subunit: 103695594, 103715584, 120109947; 3-isopropylmalate/(R)-2-methylmalate dehydratase small subunit: 103697041, 103704661.
* (2R,3S)-3-Isopropylmalate => 4-Methyl-2-oxopentanoate. (2R,3S)-3-Isopropylmalate + NAD+ <=> 4-Methyl-2-oxopentanoate + CO2 + NADH + H+ (R10052, EC 1.1.1.85). Catalysed by 3-isopropylmalate dehydrogenase: 103714417.
* L-Aspartate <=> Oxaloacetate. L-Aspartate + 2-Oxoglutarate <=> Oxaloacetate + L-Glutamate (R00355, EC 2.6.1.1). Catalysed by aspartate aminotransferase, chloroplastic: 103703655, 103703656; aspartate aminotransferase, cytoplasmic: 103706860; aspartate aminotransferase, mitochondrial: ASP1.
* L-Aspartate => L-Asparagine. ATP + L-Aspartate + L-Glutamine + H2O <=> AMP + Diphosphate + L-Asparagine + L-Glutamate (R00578, EC 6.3.5.4). Catalysed by asparagine synthase (glutamine-hydrolysing): 103709410, 103718138, 103718233, 103723352.
* L-Glutamate => L-Glutamine. ATP + L-Glutamate + Ammonia <=> ADP + Orthophosphate + L-Glutamine (R00253, EC 6.3.1.2). Catalysed by glutamine synthetase: 103695875, 103699080, 103701116, 103706813, 103716959, 103723350, 120108238.
* L-Threonine <=> Glycine. L-Threonine <=> Glycine + Acetaldehyde (R00751, EC 4.1.2.48). Catalysed by threonine aldolase: 103716065, 103716066.
* Glycine <=> L-Serine. 5,10-Methylenetetrahydrofolate + Glycine + H2O <=> Tetrahydrofolate + L-Serine (R00945, EC 2.1.2.1). Catalysed by glycine hydroxymethyltransferase: 103696913, SHM7 (103701327), 103702634, 103717174, 103719953, 103721738.
* L-Serine => Pyruvate. L-Serine <=> Pyruvate + Ammonia (R00220, EC 4.3.1.19). Catalysed by threonine dehydratase: OMR1, 103712033.
* 2-Oxoglutarate <=> L-Glutamate. L-Alanine + 2-Oxoglutarate <=> Pyruvate + L-Glutamate (R00258, EC 2.6.1.2). Catalysed by alanine transaminase: 103702613, 103712579, 103714861; glutamate--glyoxylate aminotransferase: 103707141, 103717660.
* (S)-1-Pyrroline-5-carboxylate => L-Proline. L-Proline + NAD+ <=> (S)-1-Pyrroline-5-carboxylate + NADH + H+ (R01248, EC 1.5.1.2). Catalysed by pyrroline-5-carboxylate reductase: 103714652, 103723388.
* O-Phospho-L-serine => L-Cysteine. O-Phospho-L-serine + Hydrogen sulfide <=> L-Cysteine + Orthophosphate (R07274, EC 2.5.1.47). Catalysed by cysteine synthase: 103699290, 103704221, 103712118, 103712563, 103715024, 103718551.
* O-Acetyl-L-serine => S-Sulfo-L-cysteine. O-Acetyl-L-serine + Thiosulfate <=> S-Sulfo-L-cysteine + Acetate (R03132, EC 2.5.1.144). Catalysed by S-sulfo-L-cysteine synthase (O-acetyl-L-serine-dependent): 103709083.
* L-Histidinol => L-Histidine. L-Histidinol + 2 NAD+ + H2O <=> L-Histidine + 2 NADH + 2 H+ (R01158, EC 1.1.1.23). Catalysed by histidinol dehydrogenase: HDH.
* L-Leucine <=> 4-Methyl-2-oxopentanoate. L-Leucine + 2-Oxoglutarate <=> 4-Methyl-2-oxopentanoate + L-Glutamate (R01090, EC 2.6.1.42). Catalysed by branched-chain amino acid aminotransferase: 103704268, 103707528.

Other genes on the map:
* 103708325: glutamate synthase 1 [NADH], chloroplastic-like [K00264; EC 1.4.1.14]
* GLT1 (103713334): glutamate synthase 1 [NADH], chloroplastic [K00264; EC 1.4.1.14]

The pathway described above: Biosynthesis of amino acids - Phoenix dactylifera (date palm)
KEGG pathway pda01230
Class: Pathway map

This map presents a modular architecture of the biosynthesis pathways of twenty amino acids, which may be viewed as consisting of the core part and its extensions. The core part is the KEGG module for conversion of three-carbon compounds from glyceraldehyde-3P to pyruvate, together with the pathways around serine and glycine. This KEGG module is the most conserved one in the KEGG MODULE database and is found in almost all the completely sequenced genomes. The extensions are the pathways containing the reaction modules RM001, RM033, RM032, and RM002 for biosynthesis of branched-chain amino acids (left) and basic amino acids (bottom), and the pathways for biosynthesis of histidine and aromatic amino acids (top right). It is interesting to note that the so-called essential amino acids that cannot be synthesized in human and other organisms generally appear in these extensions. Furthermore, the bottom extension of basic amino acids appears to be most divergent containing multiple pathways for lysine biosynthesis and multiple gene sets for arginine biosynthesis.

Modules complete in this genome:
* Lysine biosynthesis, DAP aminotransferase pathway, aspartate => lysine (M00527)
* Valine/isoleucine biosynthesis, pyruvate => valine / 2-oxobutanoate => isoleucine (M00019)
* Serine biosynthesis, glycerate-3P => serine (M00020)
* Cysteine biosynthesis, serine => cysteine (M00021)
* Shikimate pathway, phosphoenolpyruvate + erythrose-4P => chorismate (M00022)
* Tryptophan biosynthesis, chorismate => tryptophan (M00023)
* Histidine biosynthesis, PRPP => histidine (M00026)
* Ornithine biosynthesis, glutamate => ornithine (M00028)
* Tyrosine biosynthesis, chorismate => arogenate => tyrosine (M00040)
* Citrate cycle, first carbon oxidation, oxaloacetate => 2-oxoglutarate (M00010)
* Glycolysis, core module involving three-carbon compounds (M00002)
* PRPP biosynthesis, ribose-5P => PRPP (M00005)
* Pentose phosphate pathway, non-oxidative phase, fructose-6P => ribose-5P (M00007)
* Proline biosynthesis, glutamate => proline (M00015)
* Methionine biosynthesis, aspartate => homoserine => methionine (M00017)
* Threonine biosynthesis, aspartate => homoserine => threonine (M00018)
* Isoleucine biosynthesis, threonine => 2-oxobutanoate => isoleucine (M00570)
* Leucine biosynthesis, 2-oxoisovalerate => 2-oxoisocaproate (M00432)
* Arginine biosynthesis, ornithine => arginine (M00844)
* Phenylalanine biosynthesis, chorismate => arogenate => phenylalanine (M00910)
